Arachidonic acid metabolism in Pseudomonas aeruginosa (strain ATCC 15692 / PAO1 / 1C / PRS 101 / LMG 12228)
Subsystem of Path2Models BMID000000140909, a genome-scale metabolic model of Pseudomonas aeruginosa (strain ATCC 15692 / PAO1 / 1C / PRS 101 / LMG 12228). It holds 3 reactions and 6 genes.
The model assigns no subsystems; reactions are grouped by the KEGG pathway of their KEGG reaction, so a group may be only a fragment of its pathway. Arrows are two-way because the pipeline did not curate directions.

reaction | equation | compartment | EC | gene rule | PMID
MNXR17089_i: Glutathione: 15-HPETE oxidoreductase | 15(S)-HPETE(1-) + 2 glutathione <=> glutathione disulfide(2-) + H2O + 15(S)-HETE(1-) | intracellular | 1.11.1.9 | PA0838 or PA1287 or PA2826 | -
MNXR60350_i: Glutathione: 5-HPETE oxidoreductase | 2 glutathione + 5(S)-HPTE <=> glutathione disulfide(2-) + H2O + 5-hydroxy-6E,8Z,11Z,14Z-icosatetraenoate | intracellular | 1.11.1.9 | PA0838 or PA1287 or PA2826 | -
MNXR59551_i: (5-Glutamyl)-peptide:amino-acid 5-glutamyltransferase | H(+) + an L-amino acid + leukotriene C4 <=> 5-L-glutamyl amino acid + leukotriene D4 | intracellular | 2.3.2.2 | PA0164 or PA0361 or ggt [PA1338] | -

Genes: PA0838, PA1287, PA2826, PA0164, PA0361, ggt